One carbon pool by folate in [Clostridium] sp. CAG:1024 (metagenomic species pangenome msp_0720)
Subsystem of Gut microbiome atlas model msp_0720, a genome-scale metabolic model of [Clostridium] sp. CAG:1024 (metagenomic species pangenome msp_0720). It holds 11 reactions.
The model file names no subsystems; reactions are grouped by the subsystem or pathway that their identifiers have in BiGG, VMH, KEGG or MetaCyc, so a group may be only a fragment of its pathway.

- NADP + 5-10-Methylenetetrahydrofolate <-> NADPH + 5-10-Methenyltetrahydrofolate in the cytosol. 5,10-methylenetetrahydrofolate:NADP+ oxidoreductase (EC 1.5.1.5), no gene assigned.
- H2O + 5-10-Methenyltetrahydrofolate <-> H+ + 10-Formyltetrahydrofolate in the cytosol. 5,10-Methenyltetrahydrofolate 5-hydrolase(decyclizing) (EC 3.5.4.9, 6.3.4.3), no gene assigned.
- 10-Formyltetrahydrofolate + L-Methionyl-tRNA -> H+ + Tetrahydrofolate + N-Formylmethionyl-tRNA in the cytosol. 10-Formyltetrahydrofolate:L-methionyl-tRNA N-formyltransferase (EC 2.1.2.9), no gene assigned.
- ATP + Formate + Tetrahydrofolate -> ADP + Phosphate + 10-Formyltetrahydrofolate in the cytosol. Formate:tetrahydrofolate ligase (ADP-forming) (EC 3.5.4.9, 6.3.4.3), no gene assigned.
- 2 NAD + Tetrahydrofolate <-> 2 NADH + 2 H+ + Folate in the cytosol. 5,6,7,8-Tetrahydrofolate:NAD+ oxidoreductase (EC 1.5.1.3), no gene assigned.
- H2O + 5-10-Methenyltetrahydrofolate + GAR -> 2 H+ + Tetrahydrofolate + N-Formyl-GAR in the cytosol. rxn03005 (EC 2.1.2.2), no gene assigned.
- NADPH + H+ + 5-10-Methylenetetrahydrofolate -> NADP + 5-Methyltetrahydrofolate in the cytosol. 5-methyltetrahydrofolate:NADP+ oxidoreductase (EC 1.5.1.20, 1.7.99.5), no gene assigned.
- ATP + 5-Formyltetrahydrofolate -> ADP + Phosphate + 5-10-Methenyltetrahydrofolate in the cytosol. 5-Formyltetrahydrofolate cyclo-ligase (ADP-forming) (EC 6.3.3.2), no gene assigned.
- 2 H+ + 5-Formiminotetrahydrofolate -> NH3 + 5-10-Methenyltetrahydrofolate in the cytosol. 5-Formiminotetrahydrofolate ammonia-lyase (cyclizing) (EC 4.3.1.4), no gene assigned.
- L-Glutamate + 5-Formyltetrahydrofolate -> H+ + Tetrahydrofolate + N-Formyl-L-glutamate in the cytosol. 5-Formyltetrahydrofolate:L-glutamate N-formiminotransferase (EC 2.1.2.5), no gene assigned.
- NADH + H+ + 5-10-Methylenetetrahydrofolate -> NAD + 5-Methyltetrahydrofolate in the cytosol. 5-methyltetrahydrofolate:NAD+ oxidoreductase (EC 1.5.1.20), no gene assigned.